Alanine and Aspartate Metabolism in Actinoplanes sp. OR16
Subsystem of Actinoplanes_sp_OR16_lcp (mifne/co-cultivation-metabolic-atlas), a genome-scale metabolic model of Actinoplanes sp. OR16. It holds 5 reactions and 10 genes.
The model file names no subsystems; reactions are grouped by the subsystem or pathway that their identifiers have in BiGG, VMH, KEGG or MetaCyc, so a group may be only a fragment of its pathway.

1. Alanine racemase, EC 5.1.1.1
   L-Alanine <=> D-Alanine  (cytosol)
   Genes: ACTI_27440 or ACTI_36370

2. Asparagine synthase (glutamine-hydrolysing), EC 6.3.5.4
   L-Aspartate + ATP + L-Glutamine + H2O => AMP + L-Asparagine + L-Glutamate + H+ + Diphosphate  (cytosol)
   Genes: ACTI_06460 or ACTI_47120 or ACTI_76670

3. Aspartate transaminase, EC 2.6.1.1
   2-Oxoglutarate + L-Aspartate <=> L-Glutamate + Oxaloacetate  (cytosol)
   Genes: ACTI_45290 or ACTI_53470 or ACTI_57410

4. E L-alanine-alpha-keto acid aminotransferase, EC 2.6.1.12
   L-Alanine + Oxaloacetate <=> L-Aspartate + Pyruvate  (cytosol)
   Genes: ACTI_45430

5. L-aspartate oxidase, EC 1.4.3.16, 1.4.3.2
   L-Aspartate + H2O + O2 => Hydrogen peroxide + Ammonium + Oxaloacetate  (cytosol)
   Genes: ACTI_51280